Biomass and maintenance functions in an organism or community that the file does not name
Subsystem of iGR385 (RLChang-Lab/iGR384-LGG), a genome-scale metabolic model of an organism or community that the file does not name. It holds 12 reactions and 2 genes.

reaction | equation | compartment | EC | gene rule | PMID
Various ACPs to Generalized ACP | 3 Oxooctadecanoyl acp + Oleoyl-[acyl-carrier protein] + Hexadecenoyl-[acyl-carrier protein] + ﻿cis-hexadec-9-enoyl-[acyl-carrier protein] (n-C16:1) + ﻿cis-tetradec-7-enoyl-[acyl-carrier protein] (n-C14:1) => Acyl-[acyl-carrier protein] | cytosol | - | - | -
e-Cofactor reaction | 0.0422 Adenosylcobalamin + 0.16732 S-Adenosyl-L-methionine + 0.2729 Biotin + 0.0868583 CoA + 0.0848663 FAD + 0.0490004 FMN + 0.2969 Reduced glutathione + 0.1003 NAD+ + 0.0896 NADP+ + 0.3041 (R)-Pantothenate + 0.2698 Pyridoxal 5-phosphate + 0.1771 Riboflavin + 0.1497 5,6,7,8-Tetrahydrofolate + 0.2512 Thiamine diphosphate + 0.0719 Undecaprenyl diphosphate => Cofactor | cytosol | - | - | -
curated Biomass | 0.059 e-Lipoteichoic acid + 0.087 e-Peptidoglycan + 0.081 e-Exopolysaccharide + 27.4 ATP + 0.026 Cofactor + 0.063 e-DNA + 0.079 e-Lipid + 0.308 e-Protein + 0.297 e-RNA + 27.4 H2O => 27.4 ADP + e-Biomass + 27.4 Phosphate | cytosol | - | - | -
e-DNA reaction | 0.859496 DATP + 0.757081 DCTP + 0.75439 DGTP + 0.86628 DTTP => e-DNA + 3.23725 Diphosphate | cytosol | - | - | -
e-EPS reaction | 1.11875 dTDP-L-rhamnose + 0.252621 UDP-N-acetyl-D-glucosamine + 1.03935 UDPglucose + 2.13645 UDPgalactose => e-Exopolysaccharide + 1.11875 DTDP + 2.90875 UDP + 0.519677 UMP | cytosol | - | - | -
0.814 phosphatidylglycerol + 0.048 cardiolipin + 0.323 lysophosphatidylglycerol => 1 LIP | 0.0490004 Cardiolipin L rhamnosus + 0.330752 1 lysyl phosphatidyl glycerol L rhamnosus + 0.833006 Phosphatidylglycerol L rhamnosus => e-Lipid | cytosol | - | - | -
e-Peptidoglycan reaction | 1.51145 D-Alanine + 1.00763 L-Alanine + 1.00763 D-Aspartate + 1.00763 D-Glutamate + 1.00763 L-Lysine + 1.00763 UDP-N-acetyl-D-glucosamine + 1.00763 UDP-N-acetylmuramate => e-Peptidoglycan + 7.5572 H2O + 2.0153 UDP | cytosol | - | - | -
e-Protein reaction | 0.524332 L-Alanyl-tRNA(Ala) + 0.448945 L-Arginyl-tRNA(Arg) + 0.394735 L-Asparaginyl-tRNA(Asn) + 0.409601 L-Aspartyl-tRNA(Asp) + 0.0413085 L-Cysteinyl-tRNA(Cys) + 0.473412 L-Glutaminyl-tRNA(Gln) + 0.306779 L-Glutamyl-tRNA(Glu) + 0.668678 Glycyl-tRNA(Gly) + 0.231701 L-Histidyl-tRNA(His) + 0.629604 L-Isoleucyl-tRNA(Ile) + 1.00581 L-Leucyl-tRNA(Leu) + 0.404625 L-Lysine-tRNA (Lys) + 0.260568 L-Methionyl-tRNA (Met) + 0.41562 L-Phenylalanyl-tRNA(Phe) + 0.409906 L-Prolyl-tRNA(Pro) + 0.547228 L-Seryl-tRNA(Ser) + 0.638577 L-Threonyl-tRNA(Thr) + 0.109641 L-Tryptophanyl-tRNA(Trp) + 0.318522 L-Tyrosyl-tRNA(Tyr) + 0.69812 L-Valyl-tRNA(Val) => e-Protein + 8.93772 H2O + 0.524332 TRNA(Ala) + 0.448945 TRNA(Arg) + 0.394735 TRNA(Asn) + 0.409601 TRNA(Asp) + 0.0413085 TRNA(Cys) + 0.473412 TRNA(Gln) + 0.306779 TRNA (Glu) + 0.668678 TRNA(Gly) + 0.231701 TRNA(His) + 0.629604 TRNA(Ile) + 1.00581 TRNA(Leu) + 0.404625 TRNA(Lys) + 0.260568 TRNA(Met) + 0.41562 TRNA(Phe) + 0.409906 TRNA(Pro) + 0.547228 TRNA(Ser) + 0.638577 TRNA(Thr) + 0.109641 TRNA(Trp) + 0.318522 TRNA(Tyr) + 0.69812 TRNA(Val) | cytosol | - | - | -
e-RNA reaction | 0.759142 ATP + 0.722688 CTP + 0.926741 GTP + 0.694865 UTP => e-RNA + 3.10344 Diphosphate | cytosol | - | - | -
Galactosylglucosyldiacylglycerol + UDP-glucose => UDP + Glycolipid | Galactosylglucosyldiacylglycerol + UDPglucose => D-Glc-(1,6)-alpha-D-Gal-(1,2)-alpha-D-Glc-(1,3)-1,2-diacylglycerol + H+ + UDP | cytosol | - | - | -
e-Lipoteichoic acid reaction | 0.0776939 D-Glc-(1,6)-alpha-D-Gal-(1,2)-alpha-D-Glc-(1,3)-1,2-diacylglycerol + 3.57314 D-Alanine + 4.08947 Phosphatidylglycerol L rhamnosus => e-Lipoteichoic acid + 4.89471 1,2-Diacyl-sn-glycerol + 8.46786 H2O | cytosol | - | - | -
ATP maintenance requirement | ATP + H2O => ADP + H+ + Phosphate | cytosol | 3.6.1.15, 3.6.1.3, 3.6.1.5, 3.6.1.8, 3.6.3.1, 3.6.3.10, 3.6.3.11, 3.6.3.12, 3.6.3.14, 3.6.3.15, 3.6.3.16, 3.6.3.17, 3.6.3.18, 3.6.3.19, 3.6.3.2, 3.6.3.20, 3.6.3.21, 3.6.3.22, 3.6.3.23, 3.6.3.24, 3.6.3.25, 3.6.3.26, 3.6.3.27, 3.6.3.28, 3.6.3.29, 3.6.3.3, 3.6.3.30, 3.6.3.31, 3.6.3.32, 3.6.3.33, 3.6.3.34, 3.6.3.35, 3.6.3.36, 3.6.3.37, 3.6.3.38, 3.6.3.39, 3.6.3.4, 3.6.3.40, 3.6.3.41, 3.6.3.42, 3.6.3.43, 3.6.3.44, 3.6.3.46, 3.6.3.47, 3.6.3.48, 3.6.3.49, 3.6.3.5, 3.6.3.50, 3.6.3.51, 3.6.3.52, 3.6.3.53, 3.6.3.54, 3.6.3.6, 3.6.3.7, 3.6.3.8, 3.6.3.9, 3.6.4.1, 3.6.4.10, 3.6.4.11, 3.6.4.12, 3.6.4.13, 3.6.4.2, 3.6.4.3, 3.6.4.4, 3.6.4.5, 3.6.4.6, 3.6.4.7, 3.6.4.8, 3.6.4.9 | C7T963 or A0A809NE61 | -